Aminobenzoate degradation in an organism or community that the file does not name
Subsystem of CONCOCT_3 (gzampieri/syntrophy), a genome-scale metabolic model of an organism or community that the file does not name. It holds 4 reactions and 3 genes.
The model file names no subsystems; reactions are grouped by the subsystem or pathway that their identifiers have in BiGG, VMH, KEGG or MetaCyc, so a group may be only a fragment of its pathway.

reaction | equation | compartment | EC | gene rule | PMID
rxn02166_c0: 4-Nitrophenyl phosphate phosphohydrolase | H2O + 4-Nitrophenyl phosphate → Phosphate + PNP | cytosol | 3.1.3.2 | CONCOCT_3__20589_104 | -
rxn02808_c0: anthranilyl-CoA,NADH:oxygen oxidoreductase (de-aromatizing) | 2 H+ + 2 NADH + O2 + Anthranilyl-CoA → H2O + 2 NAD + 2-Amino-5-oxo-cyclohex-1-enecarboxy-CoA | cytosol | 1.14.13.40 | CONCOCT_3__19215_5 | -
rxn02809_c0: anthranilyl-CoA,NADH:oxygen oxidoreductase (de-aromatizing) | 2 H+ + 2 NADPH + O2 + Anthranilyl-CoA → H2O + 2 NADP + 2-Amino-5-oxo-cyclohex-1-enecarboxy-CoA | cytosol | 1.14.13.40 | CONCOCT_3__19215_5 | -
rxn03869_c0: Acylamide aminohydrolase | H2O + Benzamide → NH3 + Benzoate | cytosol | 3.5.1.4 | CONCOCT_3__6578_20 | -